Riboflavin metabolism - Haemophilus influenzae R2846 (nontypeable)
KEGG pathway hie00740
Organism: Haemophilus influenzae R2846 (nontypeable) (Prokaryotes > Bacteria > other Gammaproteobacteria > Haemophilus)
Derived from the reference map by orthology, which does not show that the pathway is active here.
Class: Metabolism > Metabolism of cofactors and vitamins

[Riboflavin biosynthesis, plants and bacteria, GTP => riboflavin/FMN/FAD (module M00125, partly present)]
Step 1: GTP => 2,5-Diamino-6-(5-phospho-D-ribosylamino)pyrimidin-4(3H)-one. GTP + 4 H2O <=> Formate + 2,5-Diamino-6-(5-phospho-D-ribosylamino)pyrimidin-4(3H)-one + 2 Orthophosphate (R00425, EC 3.5.4.25). Catalysed by GTP cyclohydrolase II: ribA (R2846_0427).
Step 2: 2,5-Diamino-6-(5-phospho-D-ribosylamino)pyrimidin-4(3H)-one => 5-Amino-6-(5'-phosphoribosylamino)uracil. 2,5-Diamino-6-(5-phospho-D-ribosylamino)pyrimidin-4(3H)-one + H2O <=> 5-Amino-6-(5'-phosphoribosylamino)uracil + Ammonia (R03459, EC 3.5.4.26). Catalysed by diaminohydroxyphosphoribosylaminopyrimidine deaminase / 5-amino-6-(5-phosphoribosylamino)uracil reductase: ribD (R2846_1366).
Step 3: 5-Amino-6-(5'-phosphoribosylamino)uracil => 5-Amino-6-(5'-phospho-D-ribitylamino)uracil. 5-Amino-6-(5'-phospho-D-ribitylamino)uracil + NADP+ <=> 5-Amino-6-(5'-phosphoribosylamino)uracil + NADPH + H+ (R03458, EC 1.1.1.193). Catalysed by diaminohydroxyphosphoribosylaminopyrimidine deaminase / 5-amino-6-(5-phosphoribosylamino)uracil reductase: ribD.
Step 4: 5-Amino-6-(5'-phospho-D-ribitylamino)uracil => 5-Amino-6-(1-D-ribitylamino)uracil. Reaction R07280. No gene is listed for this step.
Step 5: New starting compound: D-Ribulose 5-phosphate => L-3,4-Dihydroxybutan-2-one 4-phosphate. D-Ribulose 5-phosphate <=> L-3,4-Dihydroxybutan-2-one 4-phosphate + Formate (R07281, EC 4.1.99.12). Catalysed by 3,4-dihydroxy 2-butanone 4-phosphate synthase: ribB (R2846_1559).
Step 6: 5-Amino-6-(1-D-ribitylamino)uracil + L-3,4-Dihydroxybutan-2-one 4-phosphate => 6,7-Dimethyl-8-(D-ribityl)lumazine. 5-Amino-6-(1-D-ribitylamino)uracil + L-3,4-Dihydroxybutan-2-one 4-phosphate <=> 6,7-Dimethyl-8-(D-ribityl)lumazine + 2 H2O + Orthophosphate (R04457, EC 2.5.1.78). Catalysed by 6,7-dimethyl-8-ribityllumazine synthase: ribH (R2846_0982).
Step 7: 6,7-Dimethyl-8-(D-ribityl)lumazine => Riboflavin. 2 6,7-Dimethyl-8-(D-ribityl)lumazine <=> Riboflavin + 5-Amino-6-(1-D-ribitylamino)uracil (R00066, EC 2.5.1.9). Catalysed by riboflavin synthase: ribC (R2846_1089).
Step 8: Riboflavin => FMN. ATP + Riboflavin <=> ADP + FMN (R00549, EC 2.7.1.26). Catalysed by riboflavin kinase / FMN adenylyltransferase: ribF (R2846_1346).
Step 9: FMN => FAD. ATP + FMN <=> Diphosphate + FAD (R00161, EC 2.7.7.2). Catalysed by riboflavin kinase / FMN adenylyltransferase: ribF.

[Further reactions]
* FMN => Riboflavin. FMN + H2O <=> Riboflavin + Orthophosphate (R00548, EC 3.1.3.2). Catalysed by acid phosphatase (class B): aphA (R2846_0088).
* Dimethylallyl diphosphate => Dimethylallyl phosphate. Dimethylallyl diphosphate + H2O <=> Dimethylallyl phosphate + Orthophosphate (R12896, EC 3.6.1.-). Catalysed by ADP-ribose diphosphatase: nudF (R2846_0180).
* Prenol => Dimethylallyl phosphate. Prenol + ATP <=> Dimethylallyl phosphate + ADP (R12897, EC 2.7.1.-). Catalysed by hydroxyethylthiazole kinase: thiM (R2846_0163).
